Retinol metabolism in Lacticaseibacillus rhamnosus
Subsystem of Lactobacillus rhamnosus strain Lrh43 (Tjmoutinho/Lactobacillus), a genome-scale metabolic model of Lacticaseibacillus rhamnosus. It holds 4 reactions and 4 genes.
The model file names no subsystems; reactions are grouped by the subsystem or pathway that their identifiers have in BiGG, VMH, KEGG or MetaCyc, so a group may be only a fragment of its pathway.

1. Palmitoyl-CoA:retinol O-acyltransferase (rxn01701_c), EC 2.3.1.76
   Palmitoyl-CoA + Retinol <=> CoA + Retinol palmitate  (cytosol)
   Genes: 47715_._175_._peg_._2430 or 47715_._175_._peg_._695

2. Acyl-CoA:retinol O-acyltransferase (rxn06160_c), EC 2.3.1.76
   Retinol + Acyl-CoA <=> CoA + H+ + Retinyl ester  (cytosol)
   Genes: 47715_._175_._peg_._2430 or 47715_._175_._peg_._695

3. Retinol:NAD+ oxidoreductase (rxn01530_c), EC 1.1.1.1, 1.1.1.105
   NAD + Retinol <=> NADH + H+ + Retinal  (cytosol)
   Genes: 47715_._175_._peg_._2788 or 47715_._175_._peg_._948

4. Palmitoyl-CoA:retinol O-acyltransferase (rxn11892_c), EC 2.3.1.76
   Palmitoyl-CoA + 11-cis-Retinol <=> CoA + 11-cis-Retinyl palmitate  (cytosol)
   Genes: 47715_._175_._peg_._2430 or 47715_._175_._peg_._695